Metabolic pathways - Halopseudomonas sp. SMJS2 (part 3 of 5)
KEGG pathway hasm01100
Organism: Halopseudomonas sp. SMJS2 (Prokaryotes > Bacteria > other Gammaproteobacteria > Halopseudomonas)
Derived from the reference map by orthology, which does not show that the pathway is active here.

PreQ1 biosynthesis, GTP => 7-Aminomethyl-7-deazaguanine (module M00988, partly present)
7) 7-Carboxy-7-carbaguanine <=> 7-Cyano-7-carbaguanine. 2 ATP + Ammonia + 7-Carboxy-7-carbaguanine <=> 2 AMP + 2 Diphosphate + 7-Cyano-7-carbaguanine (R09978, EC 6.3.4.20). Catalysed by 7-cyano-7-deazaguanine synthase: queC (QAO71_03385).
8) 7-Cyano-7-carbaguanine <=> 7-Aminomethyl-7-carbaguanine. Reaction R07605. No gene is listed for this step.

Methylcitrate cycle (module M00982, partly present)
1) Oxaloacetate + Propanoyl-CoA <=> 2-Methylcitrate. 2-Methylcitrate + CoA <=> Propanoyl-CoA + Oxaloacetate + H2O (R00931, EC 2.3.3.5). Catalysed by 2-methylcitrate synthase: prpC.
2) 2-Methylcitrate <=> 2-Methyl-trans-aconitate. 2-Methylcitrate <=> 2-Methyl-trans-aconitate + H2O (R11263, EC 4.2.1.117). Catalysed by 2-methylcitrate dehydratase (2-methyl-trans-aconitate forming): acnD (QAO71_07205).
3) 2-Methyl-trans-aconitate <=> (Z)-But-2-ene-1,2,3-tricarboxylate (R11264, EC 5.3.3.-). Catalysed by 2-methylaconitate isomerase: prpF (QAO71_07210).
4) (Z)-But-2-ene-1,2,3-tricarboxylate <=> (2S,3R)-3-Hydroxybutane-1,2,3-tricarboxylate. Reaction R04425. No gene is listed for this step.
5) (2S,3R)-3-Hydroxybutane-1,2,3-tricarboxylate <=> Succinate. (2S,3R)-3-Hydroxybutane-1,2,3-tricarboxylate <=> Pyruvate + Succinate (R00409, EC 4.1.3.30). Catalysed by isocitrate/methylisocitrate lyase: QAO71_08200; methylisocitrate lyase: prpB (QAO71_07195).
6) Succinate <=> Fumarate. Reaction R02164 (QAO71_06470, sdhC, sdhD), as in step 8 of module M00009.
7) Fumarate <=> (S)-Malate. Reaction R01082 (QAO71_10885, fumC), as in step 9 of module M00009.
8) (S)-Malate <=> Oxaloacetate. Reaction R00361 (mqo), as in step 10 of module M00009.

Riboflavin biosynthesis, plants and bacteria, GTP => riboflavin/FMN/FAD (module M00125, partly present)
1) GTP <=> 2,5-Diamino-6-(5-phospho-D-ribosylamino)pyrimidin-4(3H)-one. GTP + 4 H2O <=> Formate + 2,5-Diamino-6-(5-phospho-D-ribosylamino)pyrimidin-4(3H)-one + 2 Orthophosphate (R00425, EC 3.5.4.25). Catalysed by GTP cyclohydrolase II: ribA (QAO71_01745); 3,4-dihydroxy 2-butanone 4-phosphate synthase / GTP cyclohydrolase II: ribBA (QAO71_01720).
2) 2,5-Diamino-6-(5-phospho-D-ribosylamino)pyrimidin-4(3H)-one <=> 5-Amino-6-(5'-phosphoribosylamino)uracil. Reaction R03459. No gene is listed for this step.
3) 5-Amino-6-(5'-phosphoribosylamino)uracil <=> 5-Amino-6-(5'-phospho-D-ribitylamino)uracil. Reaction R03458. No gene is listed for this step.
4) 5-Amino-6-(5'-phospho-D-ribitylamino)uracil <=> 5-Amino-6-(1-D-ribitylamino)uracil. Reaction R07280. No gene is listed for this step.
5) New starting compound: D-Ribulose 5-phosphate <=> L-3,4-Dihydroxybutan-2-one 4-phosphate. D-Ribulose 5-phosphate <=> L-3,4-Dihydroxybutan-2-one 4-phosphate + Formate (R07281, EC 4.1.99.12). Catalysed by 3,4-dihydroxy 2-butanone 4-phosphate synthase / GTP cyclohydrolase II: ribBA.
6) 5-Amino-6-(1-D-ribitylamino)uracil + L-3,4-Dihydroxybutan-2-one 4-phosphate <=> 6,7-Dimethyl-8-(D-ribityl)lumazine. 5-Amino-6-(1-D-ribitylamino)uracil + L-3,4-Dihydroxybutan-2-one 4-phosphate <=> 6,7-Dimethyl-8-(D-ribityl)lumazine + 2 H2O + Orthophosphate (R04457, EC 2.5.1.78). Catalysed by 6,7-dimethyl-8-ribityllumazine synthase: ribE (QAO71_01725).
7) 6,7-Dimethyl-8-(D-ribityl)lumazine <=> Riboflavin. 2 6,7-Dimethyl-8-(D-ribityl)lumazine <=> Riboflavin + 5-Amino-6-(1-D-ribitylamino)uracil (R00066, EC 2.5.1.9). Catalysed by riboflavin synthase: QAO71_01715.
8) Riboflavin <=> FMN. ATP + Riboflavin <=> ADP + FMN (R00549, EC 2.7.1.26). Catalysed by riboflavin kinase / FMN adenylyltransferase: ribF (QAO71_13115).
9) FMN <=> FAD. ATP + FMN <=> Diphosphate + FAD (R00161, EC 2.7.7.2). Catalysed by riboflavin kinase / FMN adenylyltransferase: ribF.

C5 isoprenoid biosynthesis, non-mevalonate pathway (module M00096, partly present)
1) D-Glyceraldehyde 3-phosphate + Pyruvate <=> 1-Deoxy-D-xylulose 5-phosphate. Pyruvate + D-Glyceraldehyde 3-phosphate <=> 1-Deoxy-D-xylulose 5-phosphate + CO2 (R05636, EC 2.2.1.7). Catalysed by 1-deoxy-D-xylulose-5-phosphate synthase: dxs (QAO71_01770).
2) 1-Deoxy-D-xylulose 5-phosphate <=> 2-C-Methyl-D-erythritol 4-phosphate. Reaction R05688. No gene is listed for this step.
3) 2-C-Methyl-D-erythritol 4-phosphate <=> 4-(Cytidine 5'-diphospho)-2-C-methyl-D-erythritol. Reaction R05633. No gene is listed for this step.
4) 4-(Cytidine 5'-diphospho)-2-C-methyl-D-erythritol <=> 2-Phospho-4-(cytidine 5'-diphospho)-2-C-methyl-D-erythritol. 4-(Cytidine 5'-diphospho)-2-C-methyl-D-erythritol + ATP <=> 2-Phospho-4-(cytidine 5'-diphospho)-2-C-methyl-D-erythritol + ADP (R05634, EC 2.7.1.148). Catalysed by 4-diphosphocytidyl-2-C-methyl-D-erythritol kinase: ispE (QAO71_02440).
5) 2-Phospho-4-(cytidine 5'-diphospho)-2-C-methyl-D-erythritol <=> 2-C-Methyl-D-erythritol 2,4-cyclodiphosphate. 2-Phospho-4-(cytidine 5'-diphospho)-2-C-methyl-D-erythritol <=> 2-C-Methyl-D-erythritol 2,4-cyclodiphosphate + CMP (R05637, EC 4.6.1.12). Catalysed by 2-C-methyl-D-erythritol 2,4-cyclodiphosphate synthase: ispF (QAO71_10985).
6) 2-C-Methyl-D-erythritol 2,4-cyclodiphosphate <=> 1-Hydroxy-2-methyl-2-butenyl 4-diphosphate. 2-C-Methyl-D-erythritol 2,4-cyclodiphosphate + 2 Reduced ferredoxin <=> 1-Hydroxy-2-methyl-2-butenyl 4-diphosphate + H2O + 2 Oxidized ferredoxin (R08689, EC 1.17.7.1). Catalysed by (E)-4-hydroxy-3-methylbut-2-enyl-diphosphate synthase: ispG (QAO71_13530). Alternatively: 1-Hydroxy-2-methyl-2-butenyl 4-diphosphate + H2O + Oxidized flavodoxin <=> 2-C-Methyl-D-erythritol 2,4-cyclodiphosphate + Reduced flavodoxin (R10859, EC 1.17.7.3). Catalysed by (E)-4-hydroxy-3-methylbut-2-enyl-diphosphate synthase: ispG.
7) 1-Hydroxy-2-methyl-2-butenyl 4-diphosphate <=> Isopentenyl diphosphate. 1-Hydroxy-2-methyl-2-butenyl 4-diphosphate + 2 Reduced ferredoxin + 2 H+ <=> Isopentenyl diphosphate + 2 Oxidized ferredoxin + H2O (R05884, EC 1.17.7.4). Catalysed by 4-hydroxy-3-methylbut-2-en-1-yl diphosphate reductase: ispH (QAO71_13095).
8) Isopentenyl diphosphate <=> Dimethylallyl diphosphate. Reaction R01123. No gene is listed for this step.

KDO2-lipid A biosynthesis, Raetz pathway, LpxL-LpxM type (module M00060, partly present)
1) UDP-N-acetyl-alpha-D-glucosamine <=> UDP-3-O-(3-hydroxytetradecanoyl)-N-acetylglucosamine. (3R)-3-Hydroxytetradecanoyl-[acyl-carrier protein] + UDP-N-acetyl-alpha-D-glucosamine <=> Acyl-carrier protein + UDP-3-O-(3-hydroxytetradecanoyl)-N-acetylglucosamine (R04567, EC 2.3.1.129). Catalysed by UDP-N-acetylglucosamine acyltransferase: lpxA (QAO71_04070).
2) UDP-3-O-(3-hydroxytetradecanoyl)-N-acetylglucosamine <=> UDP-3-O-(3-hydroxytetradecanoyl)-D-glucosamine. UDP-3-O-(3-hydroxytetradecanoyl)-N-acetylglucosamine + H2O <=> UDP-3-O-(3-hydroxytetradecanoyl)-D-glucosamine + Acetate (R04587, EC 3.5.1.108). Catalysed by UDP-3-O-[3-hydroxymyristoyl] N-acetylglucosamine deacetylase: lpxC (QAO71_13240).
3) UDP-3-O-(3-hydroxytetradecanoyl)-D-glucosamine <=> UDP-2,3-bis(3-hydroxytetradecanoyl)glucosamine. Reaction R04550. No gene is listed for this step.
4) UDP-2,3-bis(3-hydroxytetradecanoyl)glucosamine <=> Lipid X. Reaction R04549. No gene is listed for this step.
5) UDP-2,3-bis(3-hydroxytetradecanoyl)glucosamine + Lipid X <=> Lipid A disaccharide. UDP-2,3-bis(3-hydroxytetradecanoyl)glucosamine + Lipid X <=> UDP + Lipid A disaccharide (R04606, EC 2.4.1.182). Catalysed by lipid-A-disaccharide synthase: lpxB (QAO71_04075).
6) Lipid A disaccharide <=> 2,3,2'3'-Tetrakis(3-hydroxytetradecanoyl)-D-glucosaminyl-1,6-beta-D-glucosamine 1,4'-bisphosphate. ATP + Lipid A disaccharide <=> ADP + 2,3,2'3'-Tetrakis(3-hydroxytetradecanoyl)-D-glucosaminyl-1,6-beta-D-glucosamine 1,4'-bisphosphate (R04657, EC 2.7.1.130). Catalysed by tetraacyldisaccharide 4'-kinase: lpxK (QAO71_08885).
7) 2,3,2'3'-Tetrakis(3-hydroxytetradecanoyl)-D-glucosaminyl-1,6-beta-D-glucosamine 1,4'-bisphosphate <=> 3-Deoxy-D-manno-octulosonyl-lipid IV(A). Reaction R04658. No gene is listed for this step.
8) 3-Deoxy-D-manno-octulosonyl-lipid IV(A) <=> KDO2-lipid IVA. Reaction R05074. No gene is listed for this step.
9) KDO2-lipid IVA <=> Lauroyl-KDO2-lipid IV(A). Dodecanoyl-[acyl-carrier protein] + KDO2-lipid IVA <=> Lauroyl-KDO2-lipid IV(A) + Acyl-carrier protein (R05146, EC 2.3.1.241). Catalysed by Kdo2-lipid IVA lauroyltransferase/acyltransferase: QAO71_00125, QAO71_05505.
10) Lauroyl-KDO2-lipid IV(A) <=> KDO2-lipid A. Reaction R05075. No gene is listed for this step.

Pyridoxal phosphate biosynthesis, erythrose-4P => pyridoxal-P (module M00124, partly present)
1) D-Erythrose 4-phosphate <=> 4-Phospho-D-erythronate. D-Erythrose 4-phosphate + NAD+ + H2O <=> 4-Phospho-D-erythronate + NADH + H+ (R01825, EC 1.2.1.72). Catalysed by D-erythrose 4-phosphate dehydrogenase: epd (QAO71_14410).
2) 4-Phospho-D-erythronate <=> 2-Oxo-3-hydroxy-4-phosphobutanoate. Reaction R04210. No gene is listed for this step.
3) 2-Oxo-3-hydroxy-4-phosphobutanoate <=> O-Phospho-4-hydroxy-L-threonine. O-Phospho-4-hydroxy-L-threonine + 2-Oxoglutarate <=> 2-Oxo-3-hydroxy-4-phosphobutanoate + L-Glutamate (R05085, EC 2.6.1.52). Catalysed by phosphoserine aminotransferase: serC.
4) O-Phospho-4-hydroxy-L-threonine <=> 2-Amino-3-oxo-4-phosphonooxybutyrate. O-Phospho-4-hydroxy-L-threonine + NAD+ <=> 2-Amino-3-oxo-4-phosphonooxybutyrate + NADH + H+ (R05681, EC 1.1.1.262). Catalysed by 4-hydroxythreonine-4-phosphate dehydrogenase: pdxA (QAO71_14600).
5) 2-Amino-3-oxo-4-phosphonooxybutyrate <=> 3-Amino-2-oxopropyl phosphate. 2-Amino-3-oxo-4-phosphonooxybutyrate <=> 3-Amino-2-oxopropyl phosphate + CO2 (R07406, EC 1.1.1.262). Catalysed by 4-hydroxythreonine-4-phosphate dehydrogenase: pdxA.
6) 3-Amino-2-oxopropyl phosphate <=> Pyridoxine phosphate. 3-Amino-2-oxopropyl phosphate + 1-Deoxy-D-xylulose 5-phosphate <=> Pyridoxine phosphate + Orthophosphate + 2 H2O (R05838, EC 2.6.99.2). Catalysed by pyridoxine 5-phosphate synthase: pdxJ (QAO71_03825).
7) Pyridoxine phosphate <=> Pyridoxal phosphate. Reaction R00278. No gene is listed for this step.

Ornithine-ammonia cycle (module M00978, partly present)
1) Ammonia <=> L-Glutamine. ATP + L-Glutamate + Ammonia <=> ADP + Orthophosphate + L-Glutamine (R00253, EC 6.3.1.2). Catalysed by glutamine synthetase: glnA (QAO71_00980), QAO71_15440, QAO71_15450.
2) L-Glutamine <=> Carbamoyl phosphate. 2 ATP + L-Glutamine + HCO3- + H2O <=> 2 ADP + Orthophosphate + L-Glutamate + Carbamoyl phosphate (R00575, EC 6.3.5.5). Catalysed by carbamoyl-phosphate synthase large subunit: carB (QAO71_02085); carbamoyl-phosphate synthase small subunit: carA (QAO71_02080).
3) Carbamoyl phosphate <=> L-Citrulline. Reaction R01398 (QAO71_08360, argF), as in step 1 of module M00844.
4) L-Citrulline <=> N-(L-Arginino)succinate. Reaction R01954 (QAO71_09575), as in step 2 of module M00844.
5) N-(L-Arginino)succinate <=> L-Arginine. Reaction R01086 (argH), as in step 3 of module M00844.
6) L-Arginine <=> CO2 + Ammonia. Reaction R13308. No gene is listed for this step.

Tryptophan biosynthesis, chorismate => tryptophan (module M00023, partly present)
1) Chorismate <=> Anthranilate. Chorismate + Ammonia <=> Anthranilate + Pyruvate + H2O (R00985, EC 4.1.3.27). Catalysed by anthranilate synthase component I: trpE (QAO71_14560); anthranilate synthase component II: QAO71_14555. Alternatively: Chorismate + L-Glutamine <=> Anthranilate + Pyruvate + L-Glutamate (R00986, EC 4.1.3.27). Catalysed by anthranilate synthase component I: trpE; anthranilate synthase component II: QAO71_14555.
2) Anthranilate <=> N-(5-Phospho-D-ribosyl)anthranilate. N-(5-Phospho-D-ribosyl)anthranilate + Diphosphate <=> Anthranilate + 5-Phospho-alpha-D-ribose 1-diphosphate (R01073, EC 2.4.2.18). Catalysed by anthranilate phosphoribosyltransferase: trpD (QAO71_14550).
3) N-(5-Phospho-D-ribosyl)anthranilate <=> 1-(2-Carboxyphenylamino)-1-deoxy-D-ribulose 5-phosphate. Reaction R03509. No gene is listed for this step.
4) 1-(2-Carboxyphenylamino)-1-deoxy-D-ribulose 5-phosphate <=> Indoleglycerol phosphate. Reaction R03508. No gene is listed for this step.
5) Indoleglycerol phosphate <=> L-Tryptophan. L-Serine + Indoleglycerol phosphate <=> L-Tryptophan + D-Glyceraldehyde 3-phosphate + H2O (R02722, EC 4.2.1.20). Catalysed by tryptophan synthase alpha chain: trpA (QAO71_09190); tryptophan synthase beta chain: trpB (QAO71_09195).

Ornithine biosynthesis, glutamate => ornithine (module M00028, partly present)
1) L-Glutamate <=> N-Acetyl-L-glutamate. Acetyl-CoA + L-Glutamate <=> CoA + N-Acetyl-L-glutamate (R00259, EC 2.3.1.1). Catalysed by glutamate N-acetyltransferase / amino-acid N-acetyltransferase: argJ (QAO71_13220); amino-acid N-acetyltransferase: argA (QAO71_14030).
2) N-Acetyl-L-glutamate <=> N-Acetyl-L-glutamate 5-phosphate. ATP + N-Acetyl-L-glutamate <=> ADP + N-Acetyl-L-glutamate 5-phosphate (R02649, EC 2.7.2.8). Catalysed by acetylglutamate kinase: argB (QAO71_16145).
3) N-Acetyl-L-glutamate 5-phosphate <=> N-Acetyl-L-glutamate 5-semialdehyde. N-Acetyl-L-glutamate 5-semialdehyde + Orthophosphate + NADP+ <=> N-Acetyl-L-glutamate 5-phosphate + NADPH + H+ (R03443, EC 1.2.1.38). Catalysed by N-acetyl-gamma-glutamyl-phosphate reductase: argC (QAO71_01825).
4) N-Acetyl-L-glutamate 5-semialdehyde <=> N-Acetylornithine. Reaction R02283. No gene is listed for this step.
5) N-Acetylornithine <=> L-Ornithine. N-Acetylornithine + L-Glutamate <=> L-Ornithine + N-Acetyl-L-glutamate (R02282, EC 2.3.1.35). Catalysed by glutamate N-acetyltransferase / amino-acid N-acetyltransferase: argJ.

Pyrimidine degradation, uracil => beta-alanine, thymine => 3-aminoisobutanoate (module M00046, partly present)
1) Uracil <=> 5,6-Dihydrouracil. Reaction R00978 or R00977. No gene is listed for this step.
2) 5,6-Dihydrouracil <=> 3-Ureidopropionate. 5,6-Dihydrouracil + H2O <=> 3-Ureidopropionate (R02269, EC 3.5.2.2). Catalysed by dihydropyrimidinase: hydA (QAO71_01605).
3) 3-Ureidopropionate <=> beta-Alanine. 3-Ureidopropionate + H2O <=> beta-Alanine + CO2 + Ammonia (R00905, EC 3.5.1.6). Catalysed by beta-ureidopropionase / N-carbamoyl-L-amino-acid hydrolase: QAO71_01645.
4) New starting compound: Thymine <=> (R)-5,6-Dihydrothymine. Reaction R01415 or R11026. No gene is listed for this step.
5) (R)-5,6-Dihydrothymine <=> (R)-3-Ureidoisobutyrate. (R)-5,6-Dihydrothymine + H2O <=> (R)-3-Ureidoisobutyrate (R03055, EC 3.5.2.2). Catalysed by dihydropyrimidinase: hydA.
6) (R)-3-Ureidoisobutyrate <=> (R)-3-Amino-2-methylpropanoate. (R)-3-Ureidoisobutyrate + H2O <=> (R)-3-Amino-2-methylpropanoate + CO2 + Ammonia (R04666, EC 3.5.1.6). Catalysed by beta-ureidopropionase / N-carbamoyl-L-amino-acid hydrolase: QAO71_01645.

Ectoine biosynthesis, aspartate => ectoine (module M00033, partly present)
1) L-Aspartate <=> 4-Phospho-L-aspartate. Reaction R00480 (QAO71_05575, QAO71_11080), as in step 1 of module M00016.
2) 4-Phospho-L-aspartate <=> L-Aspartate 4-semialdehyde. Reaction R02291 (asd), as in step 2 of module M00016.
3) L-Aspartate 4-semialdehyde <=> L-2,4-Diaminobutanoate. L-Glutamate + L-Aspartate 4-semialdehyde <=> 2-Oxoglutarate + L-2,4-Diaminobutanoate (R06977, EC 2.6.1.76). Catalysed by diaminobutyrate-2-oxoglutarate transaminase: ectB (QAO71_11065).
4) L-2,4-Diaminobutanoate <=> N(gamma)-Acetyldiaminobutyrate. Reaction R06978. No gene is listed for this step.
5) N(gamma)-Acetyldiaminobutyrate <=> Ectoine. N(gamma)-Acetyldiaminobutyrate <=> H2O + Ectoine (R06979, EC 4.2.1.108). Catalysed by L-ectoine synthase: QAO71_11070.

ADP-LDmanHep biosynthesis, sedoheptulose-7P => ADP-LDmanHep (module M00064, partly present)
1) Sedoheptulose 7-phosphate <=> D-glycero-beta-D-manno-Heptose 7-phosphate (R05645, EC 5.3.1.28). Catalysed by D-sedoheptulose 7-phosphate isomerase: QAO71_13340.
2) D-glycero-beta-D-manno-Heptose 7-phosphate <=> D-glycero-beta-D-manno-Heptose 1,7-bisphosphate. ATP + D-glycero-beta-D-manno-Heptose 7-phosphate <=> ADP + D-glycero-beta-D-manno-Heptose 1,7-bisphosphate (R05646, EC 2.7.1.167). Catalysed by D-beta-D-heptose 7-phosphate kinase / D-beta-D-heptose 1-phosphate adenosyltransferase: hldE (QAO71_04785).
3) D-glycero-beta-D-manno-Heptose 1,7-bisphosphate <=> D-glycero-beta-D-manno-Heptose 1-phosphate. D-glycero-beta-D-manno-Heptose 1,7-bisphosphate + H2O <=> D-glycero-beta-D-manno-Heptose 1-phosphate + Orthophosphate (R05647, EC 3.1.3.82). Catalysed by D-glycero-D-manno-heptose 1,7-bisphosphate phosphatase: gmhB (QAO71_00085).
4) D-glycero-beta-D-manno-Heptose 1-phosphate <=> ADP-D-glycero-beta-D-manno-heptose. ATP + D-glycero-beta-D-manno-Heptose 1-phosphate <=> Diphosphate + ADP-D-glycero-beta-D-manno-heptose (R05644, EC 2.7.7.70). Catalysed by D-beta-D-heptose 7-phosphate kinase / D-beta-D-heptose 1-phosphate adenosyltransferase: hldE.
5) ADP-D-glycero-beta-D-manno-heptose <=> ADP-L-glycero-beta-D-manno-heptose. Reaction R05176. No gene is listed for this step.

NAD biosynthesis, aspartate => quinolinate => NAD (module M00115, partly present)
1) L-Aspartate <=> Iminoaspartate. L-Aspartate + Oxygen <=> Iminoaspartate + Hydrogen peroxide (R00481, EC 1.4.3.16). Catalysed by L-aspartate oxidase: nadB (QAO71_03765).
2) Iminoaspartate <=> Quinolinate. Quinolinate + 2 H2O + Orthophosphate <=> Iminoaspartate + Glycerone phosphate (R04292, EC 2.5.1.72). Catalysed by quinolinate synthase: nadA (QAO71_11920).
3) Quinolinate <=> Nicotinate D-ribonucleotide. Nicotinate D-ribonucleotide + Diphosphate + CO2 <=> Quinolinate + 5-Phospho-alpha-D-ribose 1-diphosphate (R03348, EC 2.4.2.19). Catalysed by nicotinate-nucleotide pyrophosphorylase (carboxylating): nadC (QAO71_12845).
4) Nicotinate D-ribonucleotide <=> Deamino-NAD+. Reaction R03005. No gene is listed for this step.
5) Deamino-NAD+ <=> NAD+. ATP + Deamino-NAD+ + Ammonia <=> AMP + Diphosphate + NAD+ (R00189, EC 6.3.1.5). Catalysed by NAD+ synthase: nadE (QAO71_16455).

Assimilatory sulfate reduction, sulfate => H2S (module M00176, partly present)
1) Sulfate <=> Adenylyl sulfate. ATP + Sulfate <=> Diphosphate + Adenylyl sulfate (R00529, EC 2.7.7.4). Catalysed by bifunctional enzyme CysN/CysC: cysN (QAO71_03250), cysN (QAO71_12685); sulfate adenylyltransferase subunit 2: cysD (QAO71_03245), cysD (QAO71_12680).
2) Adenylyl sulfate <=> 3'-Phosphoadenylyl sulfate. ATP + Adenylyl sulfate <=> ADP + 3'-Phosphoadenylyl sulfate (R00509, EC 2.7.1.25). Catalysed by bifunctional enzyme CysN/CysC: cysN.
3) 3'-Phosphoadenylyl sulfate <=> Sulfite. Thioredoxin + 3'-Phosphoadenylyl sulfate <=> Thioredoxin disulfide + Sulfite + Adenosine 3',5'-bisphosphate (R02021, EC 1.8.4.8). Catalysed by phosphoadenosine phosphosulfate reductase: QAO71_07165.
4) Sulfite <=> Hydrogen sulfide. Hydrogen sulfide + 3 NADP+ + 3 H2O <=> Sulfite + 3 NADPH + 3 H+ (R00858, EC 1.8.1.2). Catalysed by sulfite reductase (NADPH) hemoprotein beta-component: QAO71_07445.

Tyrosine biosynthesis, chorismate => HPP => tyrosine (module M00025, partly present)
1) Chorismate <=> Prephenate. Reaction R01715 (pheA), as in step 1 of module M00024.
2) Prephenate <=> 3-(4-Hydroxyphenyl)pyruvate. Prephenate + NAD+ <=> 3-(4-Hydroxyphenyl)pyruvate + CO2 + NADH + H+ (R01728, EC 1.3.1.12). Catalysed by cyclohexadieny/prephenate dehydrogenase / 3-phosphoshikimate 1-carboxyvinyltransferase: QAO71_10165.
3) 3-(4-Hydroxyphenyl)pyruvate <=> L-Tyrosine. L-Tyrosine + 2-Oxoglutarate <=> 3-(4-Hydroxyphenyl)pyruvate + L-Glutamate (R00734, EC 2.6.1.57, 2.6.1.9). Catalysed by histidinol-phosphate aminotransferase: hisC; aromatic-amino-acid transaminase: QAO71_07625.

Methionine degradation (module M00035, partly present)
1) L-Methionine <=> S-Adenosyl-L-methionine. Orthophosphate + Diphosphate + S-Adenosyl-L-methionine <=> ATP + L-Methionine + H2O (R00177, EC 2.5.1.6). Catalysed by S-adenosylmethionine synthetase: metK (QAO71_14430).
2) S-Adenosyl-L-methionine <=> S-Adenosyl-L-homocysteine. S-Adenosyl-L-methionine + DNA cytosine <=> S-Adenosyl-L-homocysteine + 5-Methylcytosine in DNA (R04858, EC 2.1.1.37). Catalysed by DNA (cytosine-5)-methyltransferase 1: QAO71_13440.
3) S-Adenosyl-L-homocysteine <=> L-Homocysteine. S-Adenosyl-L-homocysteine + H2O <=> Adenosine + L-Homocysteine (R00192, EC 3.13.2.1). Catalysed by adenosylhomocysteinase: ahcY (QAO71_14440).
4) L-Serine + L-Homocysteine <=> L-Cystathionine. Reaction R01290. No gene is listed for this step.

C1-unit interconversion, prokaryotes (module M00140, partly present)
1) Tetrahydrofolate <=> 5,10-Methylenetetrahydrofolate. 5,10-Methylenetetrahydrofolate + Glycine + H2O <=> Tetrahydrofolate + L-Serine (R00945, EC 2.1.2.1). Catalysed by glycine hydroxymethyltransferase: glyA (QAO71_04575).
2) 5,10-Methylenetetrahydrofolate <=> 5,10-Methenyltetrahydrofolate. 5,10-Methylenetetrahydrofolate + NADP+ <=> 5,10-Methenyltetrahydrofolate + NADPH (R01220, EC 1.5.1.5). Catalysed by methylenetetrahydrofolate dehydrogenase (NADP+) / methenyltetrahydrofolate cyclohydrolase: folD (QAO71_07220).
3) 5,10-Methenyltetrahydrofolate <=> 10-Formyltetrahydrofolate. 5,10-Methenyltetrahydrofolate + H2O <=> 10-Formyltetrahydrofolate + H+ (R01655, EC 3.5.4.9). Catalysed by methylenetetrahydrofolate dehydrogenase (NADP+) / methenyltetrahydrofolate cyclohydrolase: folD.
4) 10-Formyltetrahydrofolate <=> Tetrahydrofolate. Reaction R00943. No gene is listed for this step.

Glyoxylate cycle (module M00012, partly present)
1) Acetyl-CoA + Oxaloacetate <=> Citrate. Reaction R00351 (gltA, prpC), as in step 1 of module M00009.
2) Citrate <=> cis-Aconitate. Reaction R01325. No gene is listed for this step.
3) cis-Aconitate <=> Isocitrate. Reaction R01900. No gene is listed for this step.
4) Isocitrate <=> Glyoxylate. Isocitrate <=> Succinate + Glyoxylate (R00479, EC 4.1.3.1). Catalysed by isocitrate/methylisocitrate lyase: QAO71_08200.
5) Acetyl-CoA + Glyoxylate <=> (S)-Malate. (S)-Malate + CoA <=> Acetyl-CoA + H2O + Glyoxylate (R00472, EC 2.3.3.9). Catalysed by malate synthase: QAO71_00945, QAO71_14235.
6) (S)-Malate <=> Oxaloacetate. Reaction R00342. No gene is listed for this step.

Isoleucine biosynthesis, pyruvate => 2-oxobutanoate (module M00535, partly present)
1) Pyruvate <=> (R)-2-Methylmalate. Reaction R07399. No gene is listed for this step.
2) (R)-2-Methylmalate <=> 2-Methylmaleate. (R)-2-Methylmalate <=> 2-Methylmaleate + H2O (R03896, EC 4.2.1.35). Catalysed by 3-isopropylmalate/(R)-2-methylmalate dehydratase large subunit: leuC; 3-isopropylmalate/(R)-2-methylmalate dehydratase small subunit: leuD.
3) 2-Methylmaleate <=> D-erythro-3-Methylmalate. 2-Methylmaleate + H2O <=> D-erythro-3-Methylmalate (R03898, EC 4.2.1.35). Catalysed by 3-isopropylmalate/(R)-2-methylmalate dehydratase large subunit: leuC; 3-isopropylmalate/(R)-2-methylmalate dehydratase small subunit: leuD.
4) D-erythro-3-Methylmalate <=> 2-Oxobutanoate. 2-Oxobutanoate + CO2 + NADH + H+ <=> D-erythro-3-Methylmalate + NAD+ (R00994, EC 1.1.1.85). Catalysed by 3-isopropylmalate dehydrogenase: leuB.

Glycine cleavage system (module M00621, partly present)
1) Glycine + Lipoylprotein <=> [Protein]-S8-aminomethyldihydrolipoyllysine + CO2 (R03425, EC 1.4.4.2). Catalysed by glycine cleavage system P protein (glycine dehydrogenase): gcvP (QAO71_14105).
2) [Protein]-S8-aminomethyldihydrolipoyllysine + Tetrahydrofolate <=> Dihydrolipoylprotein + 5,10-Methylenetetrahydrofolate + Ammonia. Reaction R04125. No gene is listed for this step.
3) Dihydrolipoylprotein <=> Lipoylprotein. Dihydrolipoylprotein + NAD+ <=> Lipoylprotein + NADH + H+ (R03815, EC 1.8.1.4). Catalysed by dihydrolipoyl dehydrogenase: lpdA.
4) From the substrate of step 2: Glycine + Tetrahydrofolate <=> Ammonia + 5,10-Methylenetetrahydrofolate. Glycine + Tetrahydrofolate + NAD+ <=> 5,10-Methylenetetrahydrofolate + Ammonia + CO2 + NADH + H+ (R01221, EC 1.4.1.27). Catalysed by glycine cleavage system P protein (glycine dehydrogenase): gcvP; dihydrolipoyl dehydrogenase: lpdA.

Catechol ortho-cleavage, catechol => 3-oxoadipate (module M00568, partly present)
1) Catechol <=> cis,cis-Muconate. Catechol + Oxygen <=> cis,cis-Muconate (R00817, EC 1.13.11.1). Catalysed by catechol 1,2-dioxygenase: catA (QAO71_14895).
2) cis,cis-Muconate <=> (S)-5-Oxo-2,5-dihydrofuran-2-acetate (R06989, EC 5.5.1.1). Catalysed by muconate cycloisomerase: QAO71_14905.
3) (S)-5-Oxo-2,5-dihydrofuran-2-acetate <=> 2-Oxo-2,3-dihydrofuran-5-acetate (R06990, EC 5.3.3.4). Catalysed by muconolactone D-isomerase: catC (QAO71_14900).
4) 2-Oxo-2,3-dihydrofuran-5-acetate <=> 3-Oxoadipate. Reaction R02991. No gene is listed for this step.

Fatty acid biosynthesis, initiation (module M00082, partly present)
1) Acetyl-CoA <=> Malonyl-CoA. ATP + Acetyl-CoA + HCO3- <=> ADP + Orthophosphate + Malonyl-CoA (R00742, EC 6.4.1.2). Catalysed by acetyl-CoA carboxylase, biotin carboxylase subunit: accC (QAO71_11425); acetyl-CoA carboxylase carboxyl transferase subunit alpha: accA (QAO71_04090); acetyl-CoA carboxylase carboxyl transferase subunit beta: accD (QAO71_09185); acetyl-CoA carboxylase biotin carboxyl carrier protein: accB (QAO71_11420).
2) Malonyl-CoA <=> Malonyl-[acyl-carrier protein]. Malonyl-CoA + Acyl-carrier protein <=> CoA + Malonyl-[acyl-carrier protein] (R01626, EC 2.3.1.39). Catalysed by [acyl-carrier-protein] S-malonyltransferase: fabD (QAO71_08825).
3) From the substrate of step 1: Acetyl-CoA <=> Acetyl-[acyl-carrier protein]. Reaction R01624. No gene is listed for this step.
4) Acetyl-[acyl-carrier protein] + Malonyl-[acyl-carrier protein] <=> Acetoacetyl-[acp]. Reaction R04355 (fabB, fabF), as in step 1 of module M00083.

Acylglycerol degradation (module M00098, partly present)
1) Triacylglycerol <=> 1,2-Diacyl-sn-glycerol. Triacylglycerol + H2O <=> 1,2-Diacyl-sn-glycerol + Fatty acid (R02250, EC 3.1.1.3). Catalysed by triacylglycerol lipase: QAO71_15560.
2) 1,2-Diacyl-sn-glycerol <=> 1-Acylglycerol. 1,2-Diacyl-sn-glycerol + H2O <=> 1-Acylglycerol + Fatty acid (R02687, EC 3.1.1.3). Catalysed by triacylglycerol lipase: QAO71_15560.
3) 1-Acylglycerol <=> Glycerol. Reaction R01351. No gene is listed for this step.

Lipoic acid biosynthesis, plants and bacteria, octanoyl-ACP => dihydrolipoyl-E2/H (module M00881, partly present)
1) Octanoyl-[acp] <=> [Lipoyl-carrier protein E2]-N6-octanoyl-L-lysine. Reaction R12427. No gene is listed for this step.
2) [Lipoyl-carrier protein E2]-N6-octanoyl-L-lysine <=> Enzyme N6-(dihydrolipoyl)lysine. [Lipoyl-carrier protein E2]-N6-octanoyl-L-lysine + [Fe-S] cluster scaffold protein carrying a [4Fe-4S]2+ cluster + 2 S-Adenosyl-L-methionine + 2 Reduced [2Fe-2S] ferredoxin + 8 H+ <=> Enzyme N6-(dihydrolipoyl)lysine + [Fe-S] cluster scaffold protein + 2 Hydrogen sulfide + 4 Fe2+ + 2 L-Methionine + 2 5'-Deoxyadenosine + 2 Oxidized [2Fe-2S] ferredoxin (R12423, EC 2.8.1.8). Catalysed by lipoyl synthase: lipA (QAO71_05370).
3) From the substrate of step 1: Octanoyl-[acp] <=> [Glycine cleavage system H]-N6-octanoyl-L-lysine. Reaction R12428. No gene is listed for this step.
4) [Glycine cleavage system H]-N6-octanoyl-L-lysine <=> Dihydrolipoylprotein. [Glycine cleavage system H]-N6-octanoyl-L-lysine + [Fe-S] cluster scaffold protein carrying a [4Fe-4S]2+ cluster + 2 S-Adenosyl-L-methionine + 2 Reduced [2Fe-2S] ferredoxin + 8 H+ <=> Dihydrolipoylprotein + [Fe-S] cluster scaffold protein + 2 Hydrogen sulfide + 4 Fe2+ + 2 L-Methionine + 2 5'-Deoxyadenosine + 2 Oxidized [2Fe-2S] ferredoxin (R12424, EC 2.8.1.8). Catalysed by lipoyl synthase: lipA.

GDP-DDmanHep biosynthesis, sedoheptulose-7P => GDP-DDmanHep (module M01028, partly present)
1) Sedoheptulose 7-phosphate <=> D-glycero-alpha-D-manno-Heptose 7-phosphate (R09769, EC 5.3.1.28). Catalysed by D-sedoheptulose 7-phosphate isomerase: QAO71_13340.
2) D-glycero-alpha-D-manno-Heptose 7-phosphate <=> D-glycero-alpha-D-manno-Heptose 1,7-bisphosphate. Reaction R09770. No gene is listed for this step.
3) D-glycero-alpha-D-manno-Heptose 1,7-bisphosphate <=> D-glycero-alpha-D-manno-Heptose 1-phosphate. D-glycero-alpha-D-manno-Heptose 1,7-bisphosphate + H2O <=> D-glycero-alpha-D-manno-Heptose 1-phosphate + Orthophosphate (R09771, EC 3.1.3.83). Catalysed by D-glycero-D-manno-heptose 1,7-bisphosphate phosphatase: gmhB.
4) D-glycero-alpha-D-manno-Heptose 1-phosphate <=> GDP-D-glycero-alpha-D-manno-heptose. Reaction R09772. No gene is listed for this step.

Dimethylsulfoniopropionate (DMSP) degradation, demethylation pathway, DMSP => methanethiol (module M00990, partly present)
1) S,S-Dimethyl-beta-propiothetin <=> 3-(Methylthio)propanoate. Reaction R10333. No gene is listed for this step.
2) 3-(Methylthio)propanoate <=> 3-(Methylthio)propanoyl-CoA. ATP + 3-(Methylthio)propanoate + CoA <=> AMP + Diphosphate + 3-(Methylthio)propanoyl-CoA (R10820, EC 6.2.1.44). Catalysed by 3-(methylthio)propionyl---CoA ligase: QAO71_04150.
3) 3-(Methylthio)propanoyl-CoA <=> 3-(Methylthio)acryloyl-CoA. 3-(Methylthio)propanoyl-CoA + Acceptor <=> 3-(Methylthio)acryloyl-CoA + Reduced acceptor (R11130, EC 1.3.99.41). Catalysed by 3-(methylsulfanyl)propanoyl-CoA dehydrogenase: QAO71_03110, QAO71_14730, QAO71_14735.
4) 3-(Methylthio)acryloyl-CoA <=> Methanethiol + Acetaldehyde. Reaction R10936. No gene is listed for this step.

Further reactions
- 3-Hydroxypropionyl-CoA <=> Propenoyl-CoA. 3-Hydroxypropionyl-CoA <=> Propenoyl-CoA + H2O (R03045, EC 4.2.1.17). Catalysed by enoyl-CoA hydratase: QAO71_12365; 3-hydroxyacyl-CoA dehydrogenase / enoyl-CoA hydratase / 3-hydroxybutyryl-CoA epimerase / enoyl-CoA isomerase: fadB.
- Propenoyl-CoA <=> Propanoyl-CoA. Propanoyl-CoA + NADP+ <=> Propenoyl-CoA + NADPH + H+ (R00919, EC 1.3.1.-). Catalysed by acrylyl-CoA reductase (NADPH): QAO71_07410.
- 2-Hydroxy-2,4-pentadienoate <=> 4-Hydroxy-2-oxopentanoate. 2-Hydroxy-2,4-pentadienoate + H2O <=> 4-Hydroxy-2-oxopentanoate (R02601, EC 4.2.1.80). Catalysed by 2-oxopent-4-enoate/cis-2-oxohex-4-enoate hydratase: QAO71_12430.
- 4-Hydroxy-2-oxopentanoate <=> Pyruvate + Acetaldehyde. Acetaldehyde + Pyruvate <=> 4-Hydroxy-2-oxopentanoate (R00750, EC 4.1.3.39). Catalysed by 4-hydroxy-2-oxovalerate/4-hydroxy-2-oxohexanoate aldolase: dmpG (QAO71_12440).
- Acetaldehyde <=> Acetyl-CoA. Acetaldehyde + CoA + NAD+ <=> Acetyl-CoA + NADH + H+ (R00228, EC 1.2.1.10). Catalysed by acetaldehyde/propanal dehydrogenase: QAO71_12435.
- 2-Hydroxy-cis-hex-2,4-dienoate <=> 4-Hydroxy-2-oxohexanoic acid. 2-Hydroxy-cis-hex-2,4-dienoate + H2O <=> 4-Hydroxy-2-oxohexanoic acid (R05864, EC 4.2.1.132). Catalysed by 2-oxopent-4-enoate/cis-2-oxohex-4-enoate hydratase: QAO71_12430.
- 4-Hydroxy-2-oxohexanoic acid <=> Pyruvate + Propanal. Propanal + Pyruvate <=> 4-Hydroxy-2-oxohexanoic acid (R05298, EC 4.1.3.43). Catalysed by 4-hydroxy-2-oxovalerate/4-hydroxy-2-oxohexanoate aldolase: dmpG.
- Propanal <=> Propanoyl-CoA. Propanal + NAD+ + CoA <=> Propanoyl-CoA + NADH + H+ (R09097, EC 1.2.1.87). Catalysed by acetaldehyde/propanal dehydrogenase: QAO71_12435.
- 3-Oxo-OPC8-CoA <=> OPC6-CoA. OPC6-CoA + Acetyl-CoA <=> CoA + 3-Oxo-OPC8-CoA (R07891, EC 2.3.1.16). Catalysed by acetyl-CoA acyltransferase: QAO71_06000, fadA, QAO71_12525, QAO71_12560.
- 3-Oxo-OPC6-CoA <=> OPC4-CoA. OPC4-CoA + Acetyl-CoA <=> CoA + 3-Oxo-OPC6-CoA (R07895, EC 2.3.1.16). Catalysed by acetyl-CoA acyltransferase: QAO71_06000, fadA, QAO71_12525, QAO71_12560.
- 3-Oxo-OPC4-CoA <=> (+)-7-Isojasmonic acid CoA. (+)-7-Isojasmonic acid CoA + Acetyl-CoA <=> CoA + 3-Oxo-OPC4-CoA (R07899, EC 2.3.1.16). Catalysed by acetyl-CoA acyltransferase: QAO71_06000, fadA, QAO71_12525, QAO71_12560.
- Pyruvate <=> Oxaloacetate. ATP + Pyruvate + HCO3- <=> ADP + Orthophosphate + Oxaloacetate (R00344, EC 6.4.1.1). Catalysed by pyruvate carboxylase subunit A: QAO71_16655; pyruvate carboxylase subunit B: oadA (QAO71_16660).
- 2-Oxoglutarate <=> L-Glutamate. L-Glutamate + NADP+ + H2O <=> 2-Oxoglutarate + Ammonia + NADPH + H+ (R00248, EC 1.4.1.13, 1.4.1.4). Catalysed by glutamate dehydrogenase (NADP+): gdhA (QAO71_04565); glutamate synthase (NADPH) large chain: gltB (QAO71_14765); glutamate synthase (NADPH) small chain: QAO71_14760.
- 4-Methylthio-2-oxobutanoic acid <=> L-Methionine. 4-Methylthio-2-oxobutanoic acid + L-Glutamate <=> L-Methionine + 2-Oxoglutarate (R07396, EC 2.6.1.57). Catalysed by aromatic-amino-acid transaminase: QAO71_07625.
- trans-Anhydromevalonate 5-phosphate <=> Isopentenyl phosphate. trans-Anhydromevalonate 5-phosphate <=> Isopentenyl phosphate + CO2 (R12895, EC 4.1.1.126). Catalysed by flavin prenyltransferase: QAO71_11255.
- 5-Oxopentanoate <=> Glutarate. 5-Oxopentanoate + NAD+ + H2O <=> Glutarate + NADH + H+ (R02401, EC 1.2.1.20). Catalysed by succinate-semialdehyde dehydrogenase / glutarate-semialdehyde dehydrogenase: QAO71_09765, gabD (QAO71_15600).
- Glutarate <=> Glutaryl-CoA. Glutarate + Succinyl-CoA <=> Glutaryl-CoA + Succinate (R13035, EC 2.8.3.-). Catalysed by glutaryl-CoA transferase: QAO71_07530.
- Glutaryl-CoA <=> Crotonoyl-CoA. Glutaryl-CoA + Electron-transferring flavoprotein <=> Crotonoyl-CoA + Reduced electron-transferring flavoprotein + CO2 (R02488, EC 1.3.8.6). Catalysed by glutaryl-CoA dehydrogenase: QAO71_14505.
- D-Lysine <=> 6-Amino-2-oxohexanoate (R13034). Catalysed by D-lysine oxidase: QAO71_11235.
- Glycolate + Oxygen <=> Glyoxylate + Hydrogen peroxide (R00475, EC 1.1.3.15). Catalysed by glycolate dehydrogenase FAD-linked subunit: glcD (QAO71_00965); glycolate dehydrogenase iron-sulfur subunit: glcF (QAO71_00955).
- 1-Deoxy-D-xylulose 5-phosphate + Iminoglycine + Thiocarboxy-[sulfur-carrier protein] <=> 2-[(2R,5Z)-2-Carboxy-4-methylthiazol-5(2H)-ylidene]ethyl phosphate. 1-Deoxy-D-xylulose 5-phosphate + Iminoglycine + Thiocarboxy-[sulfur-carrier protein] <=> 2-[(2R,5Z)-2-Carboxy-4-methylthiazol-5(2H)-ylidene]ethyl phosphate + Sulfur-carrier protein + 2 H2O (R10247, EC 2.8.1.10). Catalysed by thiazole synthase: QAO71_00740.
- Aminoimidazole ribotide <=> 4-Amino-2-methyl-5-(phosphooxymethyl)pyrimidine. Aminoimidazole ribotide + S-Adenosyl-L-methionine <=> 4-Amino-2-methyl-5-(phosphooxymethyl)pyrimidine + 5'-Deoxyadenosine + L-Methionine + Formate + CO (R03472, EC 4.1.99.17). Catalysed by phosphomethylpyrimidine synthase: thiC (QAO71_04825).
- 4-Amino-2-methyl-5-(phosphooxymethyl)pyrimidine <=> 4-Amino-5-hydroxymethyl-2-methylpyrimidine diphosphate. ATP + 4-Amino-2-methyl-5-(phosphooxymethyl)pyrimidine <=> ADP + 4-Amino-5-hydroxymethyl-2-methylpyrimidine diphosphate (R04509, EC 2.7.4.7). Catalysed by hydroxymethylpyrimidine/phosphomethylpyrimidine kinase: QAO71_11590.
- Demethylmenaquinol <=> Menaquinol. Demethylmenaquinol + S-Adenosyl-L-methionine <=> Menaquinol + S-Adenosyl-L-homocysteine (R09736, EC 2.1.1.163). Catalysed by demethylmenaquinone methyltransferase / 2-methoxy-6-polyprenyl-1,4-benzoquinol methylase: ubiE (QAO71_01155).
- 4-Hydroxy-3-polyprenylbenzoate <=> 2-Polyprenylphenol. 2-Polyprenylphenol + CO2 <=> 4-Hydroxy-3-polyprenylbenzoate (R04985, EC 4.1.1.98). Catalysed by 4-hydroxy-3-polyprenylbenzoate decarboxylase: ubiD (QAO71_15205); flavin prenyltransferase: QAO71_11255.
- 2-Methoxy-6-all-trans-polyprenyl-1,4-benzoquinol <=> 5-Methoxy-2-methyl-3-(all-trans-polyprenyl)benzene-1,4-diol. S-Adenosyl-L-methionine + 2-Methoxy-6-all-trans-polyprenyl-1,4-benzoquinol <=> S-Adenosyl-L-homocysteine + 5-Methoxy-2-methyl-3-(all-trans-polyprenyl)benzene-1,4-diol (R09737, EC 2.1.1.201). Catalysed by demethylmenaquinone methyltransferase / 2-methoxy-6-polyprenyl-1,4-benzoquinol methylase: ubiE.
